SRR9220700.asm1 (Gibbons-Lab/2021_microbiome_course_data): Fructose and mannose metabolism
Organism: an organism or community that the file does not name
9 reactions and 7 genes.
The model file names no subsystems; reactions are grouped by the subsystem or pathway that their identifiers have in BiGG, VMH, KEGG or MetaCyc, so a group may be only a fragment of its pathway.

1. A6PAG
   ATP + D-Galactose → ADP + D-Galactose 6-phosphate + H+  (cytosol)
   Genes: k141_73_23

2. A6PAG2
   ATP + Beta D-Galactose → ADP + D-Galactose 6-phosphate + H+  (cytosol)
   Genes: k141_73_23

3. ABFPT2
   ATP + Beta-D-fructose → ADP + D-Fructose 6-phosphate + H+  (cytosol)

4. CD6P
   CTP + D-Fructose 6-phosphate → CDP + D-Fructose 1,6-bisphosphate + H+  (cytosol)
   Genes: k141_11_11

5. ID6P
   D-Fructose 6-phosphate + ITP → D-Fructose 1,6-bisphosphate + H+ + IDP  (cytosol)
   Genes: k141_11_11

6. UTP:D-fructose-6-phosphate 1-phosphotransferase EC:2.7.1.11
   D-Fructose 6-phosphate + UTP → D-Fructose 1,6-bisphosphate + H+ + UDP  (cytosol)
   Genes: k141_11_11

7. D Fructose 1 phosphate D glyceraldehyde 3 phosphate lyase, EC 4.1.2.13
   D-Fructose 1-phosphate ⇌ Dihydroxyacetone phosphate + D-Glyceraldehyde  (cytosol)
   Genes: k141_10_56 or k141_11_301

8. L-rhamnose transport via proton symport
   H+ [extracellular space] + L-Rhamnose [extracellular space] → H+ [cytosol] + L-Rhamnose [cytosol]
   Genes: k141_21_4

9. D sorbitol dehydrogenase  D fructose producing, EC 1.1.1.14, 1.1.1.15
   NAD+ + D-Sorbitol → D-Fructose + H+ + NADH  (cytosol)
   Genes: k141_11_331 or k141_47_3

Genes: k141_73_23, k141_11_11, k141_10_56, k141_11_301, k141_21_4, k141_11_331, k141_47_3